Pentose and glucuronate interconversions in Pyramidobacter piscolens W5455
Subsystem of AGORA 1.03 Pyramidobacter piscolens W5455, a genome-scale metabolic model of Pyramidobacter piscolens W5455. It holds 3 reactions and 3 genes.

reaction | equation | compartment | EC | gene rule | PMID
arabinose-5-phosphate isomerase | D-ribulose 5-phosphate(2-) <-> D-Arabinose 5-phosphate | cytosol | 5.3.1.13 | g.1034.peg.2217 | -
L-ribulose-5-phosphate 3-epimerase | L-Ribulose 5-phosphate <-> L-Xylulose 5-phosphate | cytosol | - | 352165.3.peg.570 | -
xylose isomerase | aldehydo-D-xylose <-> D-xylulose | cytosol | 5.3.1.5 | g.1034.peg.1969 | -

Genes: g.1034.peg.2217, 352165.3.peg.570, g.1034.peg.1969